KBase model GCF_000021885.1: Glycine, serine and threonine metabolism
Organism: Glaesserella parasuis SH0165
16 reactions and 15 genes.
The model file names no subsystems; reactions are grouped by the subsystem or pathway that their identifiers have in BiGG, VMH, KEGG or MetaCyc, so a group may be only a fragment of its pathway.

reaction | equation | compartment | EC | gene rule | PMID
dihydrolipoylprotein:NAD+ oxidoreductase | NAD + Dihydrolipolprotein <-> NADH + H+ + Lipoylprotein | cytosol | 1.8.1.4 | HAPS_RS02425 | -
ATP:L-aspartate 4-phosphotransferase | ATP + L-Aspartate <-> ADP + 4-Phospho-L-aspartate | cytosol | 2.7.2.4 | HAPS_RS06180 | -
L-Aspartate-4-semialdehyde:NADP+ oxidoreductase (phosphorylating) | NADPH + H+ + 4-Phospho-L-aspartate -> NADP + Phosphate + L-Aspartate4-semialdehyde | cytosol | 1.2.1.11 | HAPS_RS04670 and HAPS_RS00715 | -
L-Homoserine:NAD+ oxidoreductase | NAD + L-Homoserine <-> NADH + H+ + L-Aspartate4-semialdehyde | cytosol | 1.1.1.3 | HAPS_RS06180 | -
L-Homoserine:NADP+ oxidoreductase | NADP + L-Homoserine <-> NADPH + H+ + L-Aspartate4-semialdehyde | cytosol | 1.1.1.3 | HAPS_RS06180 | -
5,10-Methylenetetrahydrofolate:glycine hydroxymethyltransferase | H2O + Glycine + 5-10-Methylenetetrahydrofolate <-> L-Serine + Tetrahydrofolate | cytosol | 2.1.2.1 | HAPS_RS01880 | -
L-serine ammonia-lyase | L-Serine -> NH3 + Pyruvate | cytosol | 4.2.1.13, 4.3.1.17, 4.3.1.19 | HAPS_RS00470 | -
L-serine hydro-lyase [adding 1-C-(indol-3-yl)glycerol 3-phosphate; L-tryptophan and glyceraldehyde-3-phosphate-forming] | L-Serine + Indoleglycerol phosphate -> H2O + L-Tryptophan + Glyceraldehyde3-phosphate | cytosol | 4.2.1.20 | HAPS_RS09675 and HAPS_RS09680 | -
D-Glycerate:NADP+ 2-oxidoreductase | NADP + Glycerate <-> NADPH + H+ + Hydroxypyruvate | cytosol | 1.1.1.79, 1.1.1.81 | HAPS_RS03680 | -
D-Glycerate:NAD+ 2-oxidoreductase | NAD + Glycerate <-> NADH + H+ + Hydroxypyruvate | cytosol | 1.1.1.26, 1.1.1.29, 1.1.1.81 | HAPS_RS03680 | -
ATP:L-homoserine O-phosphotransferase | ATP + L-Homoserine <-> ADP + H+ + O-Phospho-L-homoserine | cytosol | 2.7.1.39 | HAPS_RS06185 | -
O-phospho-L-homoserine phosphate-lyase (adding water;L-threonine-forming) | H2O + O-Phospho-L-homoserine -> Phosphate + L-Threonine | cytosol | 4.2.3.1, 4.2.99.2 | HAPS_RS10100 | -
L-threonine ammonia-lyase (2-oxobutanoate-forming) | L-Threonine -> NH3 + 2-Oxobutyrate | cytosol | 4.3.1.19 | HAPS_RS05080 | -
O-phospho-L-serine phosphohydrolase | H2O + phosphoserine -> Phosphate + L-Serine | cytosol | 3.1.3.3 | HAPS_RS05305 | -
3-Phospho-D-glycerate:NAD+ 2-oxidoreductase | NAD + 3-Phosphoglycerate <-> NADH + H+ + 3-Phosphonooxypyruvate | cytosol | 1.1.1.95 | HAPS_RS05065 | -
3-Phosphoserine:2-oxoglutarate aminotransferase | 2-Oxoglutarate + phosphoserine <-> L-Glutamate + 3-Phosphonooxypyruvate | cytosol | 2.6.1.52 | HAPS_RS01715 | -

Genes: HAPS_RS00470, HAPS_RS02425, HAPS_RS06180, HAPS_RS01880, HAPS_RS04670, HAPS_RS00715, HAPS_RS05080, HAPS_RS03680, HAPS_RS06185, HAPS_RS05305, HAPS_RS10100, HAPS_RS05065, HAPS_RS09675, HAPS_RS09680, HAPS_RS01715